AGORA 1.03 Escherichia albertii TW07627: genome-scale metabolic model of Escherichia albertii TW07627
AGORA reconstructs the metabolism of human gut microbes semi-automatically (Magnusdottir et al. 2017, PMID 27893703).

The model has 1734 reactions, 1350 metabolites and 1232 genes. Metabolites by compartment: cytosol 1163, extracellular space 187.

Subsystems (reactions, genes):
- Transport, extracellular: 219, 213
- Glycerophospholipid metabolism: 190, 27
- Exchange/demand reaction: 190, 104
- Fatty acid synthesis: 146, 17
- Nucleotide interconversion: 84, 52
- Arginine and proline metabolism: 36, 37
- Cell wall biosynthesis: 35, 21
- Glycolysis/gluconeogenesis: 34, 48
- Valine, leucine, and isoleucine metabolism: 30, 29
- Folate metabolism: 30, 24
- Lipopolysaccharide biosynthesis: 30, 26
- Pentose phosphate pathway: 29, 28
- Ubiquinone and other terpenoid-quinone biosynthesis: 26, 24
- Citric acid cycle: 26, 49
- Pyruvate metabolism: 26, 41
- Pyrimidine synthesis: 25, 19
- Reactions with no subsystem: 25, 68
- Pentose and glucuronate interconversions: 23, 27
- Methionine and cysteine metabolism: 23, 26
- Starch and sucrose metabolism: 21, 18
- NAD metabolism: 21, 21
- Glycine, serine, alanine, and threonine metabolism: 19, 30
- Biotin metabolism: 18, 13
- Vitamin B12 metabolism: 18, 14
- Peptide metabolism: 18, 9
- Glyoxylate and dicarboxylate metabolism: 18, 21
- Propanoate metabolism: 17, 29
- Aminosugar metabolism: 17, 18
- Pyrimidine catabolism: 17, 14
- Fructose and mannose metabolism: 17, 19
- Vitamin B2 metabolism: 15, 17
- Vitamin B6 metabolism: 14, 17
- Tryptophan metabolism: 14, 12
- Phenylalanine metabolism: 14, 24
- Terpenoid backbone biosynthesis: 14, 8
- CoA synthesis: 13, 12
- Fatty acid oxidation: 13, 10
- Purine synthesis: 13, 13
- Histidine metabolism: 13, 12
- Purine catabolism: 12, 14
- Alanine and aspartate metabolism: 12, 18
- Glutamate metabolism: 11, 16
- Butanoate metabolism: 10, 15
- Thiamine metabolism: 10, 9
- Lysine metabolism: 9, 9
- Glutathione metabolism: 9, 15
- Heme synthesis: 9, 9
- Galactose metabolism: 9, 10
- Nitrogen metabolism: 9, 25
- Tyrosine metabolism: 8, 11
- Sulfur metabolism: 8, 10
- Urea cycle: 7, 11
- Unassigned: 5, 5
- Ascorbate and aldarate metabolism: 4, 4
- Nucleotide salvage pathway: 4, 4
- Others: 4, 4
- Cholesterol metabolism: 4, 3
- Bile acid metabolism: 3, 1
- Oxidative phosphorylation: 3, 5
- Tetrahydrobiopterin metabolism: 3, 2
- Inositol phosphate metabolism: 3, 1
- ROS detoxification: 3, 5
- Aminobenzoate degradation: 2, 2
- beta-Alanine metabolism: 2, 4
- Biosynthesis of siderophore group nonribosomal peptides: 2, 2
- Methane metabolism: 2, 1
- Nucleotide sugar metabolism: 2, 2
- tRNA Charging: 2, 2
- Miscellaneous: 2, 2
- Squalene and cholesterol synthesis: 2, 2
- CoA catabolism: 2, 3
- Vitamin A metabolism: 1, 6
- Lipoate metabolism: 1, 2
- Carbon fixation in photosynthetic organisms: 1, 1
- Selenoamino acid metabolism: 1, 1
- Naphthalene degradation: 1, 4
- Bile acid synthesis: 1, 6

Biomass reaction biomass340: 0.0030965 10-Formyltetrahydrofolate + 0.0030965 2-Demethylmenaquinone 8 + 0.0030965 5-Methyltetrahydrofolate + 0.0030965 acyl carrier protein + 0.025011 Peptidoglycan polymer (n subunits) + 0.0030965 Adenosylcobalamin + 0.42793 L-alanine + 0.0030965 S-Adenosyl-L-methionine + 0.2467 L-argininium(1+) + 0.20083 L-asparagine + 0.20083 L-aspartate(1-) + 40.1102 ATP + 0.0030965 calcium(2+) + 0.0030965 Chloride + 0.010648 cardiolipin (tetraoctadecanoyl, n-C18:0) + 0.010648 cardiolipin (14-methyl-hexadecanoyl, anteiso-C17) + 0.010648 cardiolipin (15-methyl-hexadecanoyl, iso-C17) + 0.0030965 Coenzyme A + 0.0030965 Co2+ + 0.025011 core oligosaccharide lipid A + 0.084104 CTP + 0.0030965 Cu2+ + 0.076146 L-cysteine + 0.01622 dATP + 0.015822 dCTP + 0.015822 dGTP + DNA replication + 0.01622 dTTP + 0.0030965 Flavin adenine dinucleotide oxidized + 0.0030965 Fe2+ + 0.0030965 Fe3+ + 0.21909 L-glutamine + 0.21909 L-glutamate(1-) + 0.50987 Glycine + 0.0030965 Reduced glutathione + 0.13541 GTP + 35.5403 Water + 0.079264 L-histidine + 0.2418 L-isoleucine + 0.0030965 potassium + 0.37539 L-leucine + 0.28544 L-lysinium(1+) + 0.1278 L-methionine + 0.0030965 magnesium + 0.0030965 Mn2+ + 0.0030965 Menaquinone 8 + 0.0030965 Nicotinamide adenine dinucleotide + 0.0030965 Nicotinamide adenine dinucleotide phosphate + 0.010648 phosphatidylethanolamine (dioctadecanoyl, n-C18:0) + 0.010648 Phosphatidylethanolamine (14-methyl-hexadecanoyl, anteiso-C17) + 0.010648 Phosphatidylethanolamine (15-methyl-hexadecanoyl, iso-C17) + 0.010648 Phosphatidylglycerol (dioctadecanoyl, n-C18:0) + 0.010648 Phosphatidylglycerol (14-methyl-hexadecanoyl, anteiso-C17) + 0.010648 Phosphatidylglycerol (15-methyl-hexadecanoyl, iso-C17) + 0.15452 L-phenylalanine + 0.0030965 Protoheme + 0.18435 L-proline + Protein biosynthesis + 0.0030965 Putrescine + 0.0030965 Pyridoxal 5-phosphate + 0.0030965 Ubiquinone-8 + 0.0030965 Riboflavin + RNA transcription + 0.17946 L-serine + 0.0030965 Siroheme + 0.0030965 sulfate + 0.0030965 Spermidine + 0.0030965 5,6,7,8-Tetrahydrofolate + 0.0030965 Thiamine diphosphate + 0.21107 L-threonine + 0.047202 L-tryptophan + 0.12068 L-tyrosine + 0.025011 Undecaprenyl diphosphate + 0.090832 UTP + 0.35223 L-valine + 0.0030965 Zinc => 0.025011 Peptidoglycan polymer (n-1 subunits) + 40 ADP + 0.0030965 apoprotein + Produced biomass + 0.0030965 Cobinamide + 0.0030965 5,6-Dimethylbenzimidazole + 40 proton + 39.9969 hydrogenphosphate + 0.4846 Diphosphate